# Thiamine metabolism - Pseudomonas monteilii SB3101
KEGG pathway pmot00730
Organism: Pseudomonas monteilii SB3101 (Prokaryotes > Bacteria > other Gammaproteobacteria > Pseudomonas)
Projected from a reference pathway through KEGG orthologs, so not all of it need apply to this organism.
Class: Metabolism > Metabolism of cofactors and vitamins

[Thiamine biosynthesis, prokaryotes, AIR (+ DXP/glycine) => TMP/TPP (module M00895, partly present)]
Step 1: Sulfur-carrier protein => Adenylyl-[sulfur-carrier protein]. Reaction R07459. No gene is listed for this step.
Step 2: Adenylyl-[sulfur-carrier protein] => Thiocarboxy-[sulfur-carrier protein]. [Enzyme]-S-sulfanylcysteine + Adenylyl-[sulfur-carrier protein] + Reduced acceptor <=> AMP + Thiocarboxy-[sulfur-carrier protein] + [Enzyme]-cysteine + Acceptor (R07461, EC 2.8.1.4). Catalysed by tRNA uracil 4-sulfurtransferase: X970_23785.
Step 3: New starting compound: Glycine => Iminoglycine. Glycine + Oxygen <=> Iminoglycine + Hydrogen peroxide (R07463, EC 1.4.3.19). Catalysed by glycine oxidase: X970_01500.
Step 4: 1-Deoxy-D-xylulose 5-phosphate + Iminoglycine + Thiocarboxy-[sulfur-carrier protein] => 2-[(2R,5Z)-2-Carboxy-4-methylthiazol-5(2H)-ylidene]ethyl phosphate. 1-Deoxy-D-xylulose 5-phosphate + Iminoglycine + Thiocarboxy-[sulfur-carrier protein] <=> 2-[(2R,5Z)-2-Carboxy-4-methylthiazol-5(2H)-ylidene]ethyl phosphate + Sulfur-carrier protein + 2 H2O (R10247, EC 2.8.1.10). Catalysed by thiazole synthase: X970_24070.
Step 5: 2-[(2R,5Z)-2-Carboxy-4-methylthiazol-5(2H)-ylidene]ethyl phosphate => 2-(2-Carboxy-4-methylthiazol-5-yl)ethyl phosphate. Reaction R09977. No gene is listed for this step.
Step 6: New starting compound: Aminoimidazole ribotide => 4-Amino-2-methyl-5-(phosphooxymethyl)pyrimidine. Aminoimidazole ribotide + S-Adenosyl-L-methionine <=> 4-Amino-2-methyl-5-(phosphooxymethyl)pyrimidine + 5'-Deoxyadenosine + L-Methionine + Formate + CO (R03472, EC 4.1.99.17). Catalysed by phosphomethylpyrimidine synthase: X970_23170.
Step 7: 4-Amino-2-methyl-5-(phosphooxymethyl)pyrimidine => 4-Amino-5-hydroxymethyl-2-methylpyrimidine diphosphate. ATP + 4-Amino-2-methyl-5-(phosphooxymethyl)pyrimidine <=> ADP + 4-Amino-5-hydroxymethyl-2-methylpyrimidine diphosphate (R04509, EC 2.7.4.7). Catalysed by hydroxymethylpyrimidine/phosphomethylpyrimidine kinase: X970_22445.
Step 8: 4-Amino-5-hydroxymethyl-2-methylpyrimidine diphosphate + 2-(2-Carboxy-4-methylthiazol-5-yl)ethyl phosphate => Thiamin monophosphate. 4-Amino-5-hydroxymethyl-2-methylpyrimidine diphosphate + 2-(2-Carboxy-4-methylthiazol-5-yl)ethyl phosphate <=> Thiamin monophosphate + Diphosphate + CO2 (R10712, EC 2.5.1.3). Catalysed by thiamine-phosphate pyrophosphorylase: X970_22450.
Step 9: Thiamin monophosphate => Thiamin diphosphate. ATP + Thiamin monophosphate <=> ADP + Thiamin diphosphate (R00617, EC 2.7.4.16). Catalysed by thiamine-monophosphate kinase: X970_01015.

[Thiamine salvage pathway, HMP/HET => TMP (module M00899, partly present)]
Step 1: 5-(2-Hydroxyethyl)-4-methylthiazole => 4-Methyl-5-(2-phosphooxyethyl)thiazole. Reaction R04448. No gene is listed for this step.
Step 2: New starting compound: 4-Amino-5-hydroxymethyl-2-methylpyrimidine => 4-Amino-2-methyl-5-(phosphooxymethyl)pyrimidine. ATP + 4-Amino-5-hydroxymethyl-2-methylpyrimidine <=> ADP + 4-Amino-2-methyl-5-(phosphooxymethyl)pyrimidine (R03471, EC 2.7.1.49). Catalysed by hydroxymethylpyrimidine/phosphomethylpyrimidine kinase: X970_22445.
Step 3: 4-Amino-2-methyl-5-(phosphooxymethyl)pyrimidine => 4-Amino-5-hydroxymethyl-2-methylpyrimidine diphosphate. Reaction R04509 (X970_22445), as in step 7 of module M00895.
Step 4: 4-Amino-5-hydroxymethyl-2-methylpyrimidine diphosphate + 4-Methyl-5-(2-phosphooxyethyl)thiazole => Thiamin monophosphate. 4-Amino-5-hydroxymethyl-2-methylpyrimidine diphosphate + 4-Methyl-5-(2-phosphooxyethyl)thiazole <=> Diphosphate + Thiamin monophosphate (R03223, EC 2.5.1.3). Catalysed by thiamine-phosphate pyrophosphorylase: X970_22450.

[Further reactions]
- Thiamin monophosphate => Thiamine. Thiamin monophosphate + H2O <=> Thiamine + Orthophosphate (R02135, EC 3.1.3.100). Catalysed by ribosome biogenesis GTPase / thiamine phosphate phosphatase: X970_23075.
- Thiamin diphosphate => Thiamin monophosphate. Thiamin diphosphate + H2O <=> Thiamin monophosphate + Orthophosphate (R00615, EC 3.6.1.-). Catalysed by ribosome biogenesis GTPase / thiamine phosphate phosphatase: X970_23075.
- Thiamin diphosphate => Thiamin triphosphate. Thiamin diphosphate + ADP <=> Thiamin triphosphate + AMP (R11319, EC 2.7.4.3). Catalysed by adenylate kinase: X970_03925.
- Thiamine => 4-Amino-5-hydroxymethyl-2-methylpyrimidine + 5-(2-Hydroxyethyl)-4-methylthiazole. Thiamine + H2O <=> 4-Amino-5-hydroxymethyl-2-methylpyrimidine + 5-(2-Hydroxyethyl)-4-methylthiazole + H+ (R02133, EC 3.5.99.2). Catalysed by thiaminase (transcriptional activator TenA): X970_12690, X970_12695.
- 4-Amino-5-aminomethyl-2-methylpyrimidine => 4-Amino-5-hydroxymethyl-2-methylpyrimidine. 4-Amino-5-aminomethyl-2-methylpyrimidine + H2O <=> 4-Amino-5-hydroxymethyl-2-methylpyrimidine + Ammonia (R09993, EC 3.5.99.2). Catalysed by thiaminase (transcriptional activator TenA): X970_12690, X970_12695.
- D-Glyceraldehyde 3-phosphate + Pyruvate => 1-Deoxy-D-xylulose 5-phosphate. Pyruvate + D-Glyceraldehyde 3-phosphate <=> 1-Deoxy-D-xylulose 5-phosphate + CO2 (R05636, EC 2.2.1.7). Catalysed by 1-deoxy-D-xylulose-5-phosphate synthase: X970_01045.
- [Enzyme]-cysteine + L-Cysteine => [Enzyme]-S-sulfanylcysteine. [Enzyme]-cysteine + L-Cysteine <=> [Enzyme]-S-sulfanylcysteine + L-Alanine (R07460, EC 2.8.1.7). Catalysed by cysteine desulfurase: X970_02760, X970_15465.
